Cardiolipin Biosynthesis CL(18:1(9Z)/20:4(5Z,8Z,11Z,14Z)/22:5(4Z,7Z,10Z,13Z,16Z)/18:1(11Z)) (SMP0029148, PW030025)

Organism: Homo sapiens
Category: Metabolic

Description:
Cardiolipin (CL) is an important component of the inner mitochondrial membrane where it constitutes about 20% of the total lipid composition. It is essential for the optimal function of numerous enzymes that are involved in mitochondrial energy metabolism. (Wikipedia) Cardiolipin biosynthesis occurs mainly in the mitochondria, but there also exists an alternative synthesis route for CDP-diacylglycerol that takes place in the endoplasmic reticulum. This second route may supplement this pathway. All membrane-localized enzymes are coloured dark green in the image. First, dihydroxyacetone phosphate (or glycerone phosphate) from glycolysis is used by the cytosolic enzyme glycerol-3-phosphate dehydrogenase [NAD(+)] to synthesize sn-glycerol 3-phosphate. Second, the mitochondrial outer membrane enzyme glycerol-3-phosphate acyltransferase esterifies an acyl-group to the sn-1 position of sn-glycerol 3-phosphate to form 1-acyl-sn-glycerol 3-phosphate (lysophosphatidic acid or LPA). Third, the enzyme 1-acyl-sn-glycerol-3-phosphate acyltransferase converts LPA into phosphatidic acid (PA or 1,2-diacyl-sn-glycerol 3-phosphate) by esterifying an acyl-group to the sn-2 position of the glycerol backbone. PA is then transferred to the inner mitochondrial membrane to continue cardiolipin synthesis. Fourth, magnesium-dependent phosphatidate cytidylyltransferase catalyzes the conversion of PA into CDP-diacylglycerol. Fifth, CDP-diacylglycerol--glycerol-3-phosphate 3-phosphatidyltransferase synthesizes phosphatidylglycerophosphate (PGP). Sixth, phosphatidylglycerophosphatase and protein-tyrosine phosphatase dephosphorylates PGP to form phosphatidylglycerol (PG). Last, cardiolipin synthase catalyzes the synthesis of cardiolipin by transferring a phosphatidyl group from a second CDP-diacylglycerol to PG. It requires a divalent metal cation cofactor.

Proteins:
Phosphatidate cytidylyltransferase 2 (CDS2, O95674); Cardiolipin synthase (CRLS1, Q9UJA2); CDP-diacylglycerol--glycerol-3-phosphate 3-phosphatidyltransferase, mitochondrial (PGS1, Q32NB8); Glycerol-3-phosphate acyltransferase 1, mitochondrial (GPAM, Q9HCL2); Glycerol-3-phosphate dehydrogenase [NAD(+)], cytoplasmic (GPD1, P21695); Phosphatidylglycerophosphatase and protein-tyrosine phosphatase 1 (PTPMT1, Q8WUK0); 1-acyl-sn-glycerol-3-phosphate acyltransferase epsilon (AGPAT5, Q9NUQ2)

Metabolites:
Arachidonyl-CoA; CDP-DG(18:1(9Z)/20:4(5Z,8Z,11Z,14Z)); CDP-DG(22:5(4Z,7Z,10Z,13Z,16Z)/18:1(11Z)); CL(18:1(9Z)/20:4(5Z,8Z,11Z,14Z)/22:5(4Z,7Z,10Z,13Z,16Z)/18:1(11Z)); Coenzyme A; Cytidine monophosphate; Cytidine triphosphate; Dihydroxyacetone phosphate; Glycerol 3-phosphate; Hydrogen Ion; LPA(18:1(9Z)/0:0); NAD; NADH; Oleoyl-CoA; PA(18:1(9Z)/20:4(5Z,8Z,11Z,14Z)); PG(18:1(9Z)/20:4(5Z,8Z,11Z,14Z)); PGP(18:1(9Z)/20:4(5Z,8Z,11Z,14Z)); Phosphate; Pyrophosphate; Water

Steps:
1. NADH + Dihydroxyacetone phosphate + Hydrogen Ion => NAD + Glycerol 3-phosphate; enzyme: Glycerol-3-phosphate dehydrogenase [NAD(+)], cytoplasmic (GPD1)
2. Oleoyl-CoA + Glycerol 3-phosphate => Coenzyme A + LPA(18:1(9Z)/0:0); enzyme: Glycerol-3-phosphate acyltransferase 1, mitochondrial (GPAM)
3. LPA(18:1(9Z)/0:0) + Arachidonyl-CoA => PA(18:1(9Z)/20:4(5Z,8Z,11Z,14Z)) + Coenzyme A; enzyme: 1-acyl-sn-glycerol-3-phosphate acyltransferase epsilon (AGPAT5)
4. PA(18:1(9Z)/20:4(5Z,8Z,11Z,14Z)) + Cytidine triphosphate => CDP-DG(18:1(9Z)/20:4(5Z,8Z,11Z,14Z)) + Pyrophosphate; enzyme: Phosphatidate cytidylyltransferase 2 (CDS2); EC 2.7.7.41
5. CDP-DG(18:1(9Z)/20:4(5Z,8Z,11Z,14Z)) + Glycerol 3-phosphate => Cytidine monophosphate + PGP(18:1(9Z)/20:4(5Z,8Z,11Z,14Z)); enzyme: CDP-diacylglycerol--glycerol-3-phosphate 3-phosphatidyltransferase, mitochondrial (PGS1); EC 2.7.8.5
6. Water + PGP(18:1(9Z)/20:4(5Z,8Z,11Z,14Z)) => Phosphate + PG(18:1(9Z)/20:4(5Z,8Z,11Z,14Z)); enzyme: Phosphatidylglycerophosphatase and protein-tyrosine phosphatase 1 (PTPMT1)
7. CDP-DG(22:5(4Z,7Z,10Z,13Z,16Z)/18:1(11Z)) + PG(18:1(9Z)/20:4(5Z,8Z,11Z,14Z)) => Cytidine monophosphate + CL(18:1(9Z)/20:4(5Z,8Z,11Z,14Z)/22:5(4Z,7Z,10Z,13Z,16Z)/18:1(11Z)); enzyme: Cardiolipin synthase (CRLS1)

Linked pathways:
Glycolysis via Dihydroxyacetone phosphate

References:
PMID 16678169, PMID 21173190, PMID 22409430, PMID 18238778, PMID 16460752, PMID 24549054, PMID 7772607, PMID 14702039, PMID 17974005